2702.334 (emmamglass/bacterialvaginosis_interactions): Riboflavin metabolism
Organism: Gardnerella vaginalis
4 reactions and 3 genes.
The model file names no subsystems; reactions are grouped by the subsystem or pathway that their identifiers have in BiGG, VMH, KEGG or MetaCyc, so a group may be only a fragment of its pathway.
Identifiers like sbr:SY1_23010 are KEGG genes, often of other species, which seem to stand in for this genome's matching genes.

- Riboflavin + ATP <-> FMN + ADP in the cytosol. ATP:riboflavin 5'-phosphotransferase (EC 2.7.1.26), encoded by sbr:SY1_23010 or gva:HMPREF0424_0288.
- ATP + FMN -> FAD + PPi in the cytosol. ATP:FMN adenylyltransferase (EC 2.7.7.2), encoded by sbr:SY1_23010 or gva:HMPREF0424_0288.
- 5-Amino-6--5-phosphoribitylaminouracil + H2O -> 4--1-D-Ribitylamino-5-aminouracil + Phosphate in the cytosol. 5-amino-6-(5-phosphoribitylamino)uracil phosphatase (EC 3.1.3.-, 3.1.3.104), encoded by lbw:C3V36_08805.
- FAD + H2O -> FMN + AMP + 2 H+ in the cytosol. FAD nucleotidohydrolase (EC 3.6.1.18, 3.6.1.9), no gene assigned.